Biotin metabolism - Bradyrhizobium sp. 62B
KEGG pathway bray00780
Organism: Bradyrhizobium sp. 62B (Prokaryotes > Bacteria > Alphaproteobacteria > Bradyrhizobium)
Projected from a reference pathway through KEGG orthologs, so not all of it need apply to this organism.
Only part of this genome's gene assignments is listed here.
Class: Metabolism > Metabolism of cofactors and vitamins

Biotin biosynthesis, pimeloyl-ACP/CoA => biotin (module M00123, complete in this genome)
1) Pimeloyl-[acyl-carrier protein] => 8-Amino-7-oxononanoate. Pimeloyl-[acyl-carrier protein] + L-Alanine <=> 8-Amino-7-oxononanoate + Acyl-carrier protein + CO2 (R10124, EC 2.3.1.47). Catalysed by 8-amino-7-oxononanoate synthase: ML401_37955.
2) New starting compound: Pimeloyl-CoA => 8-Amino-7-oxononanoate. Pimeloyl-CoA + L-Alanine <=> 8-Amino-7-oxononanoate + CoA + CO2 (R03210, EC 2.3.1.47). Catalysed by 8-amino-7-oxononanoate synthase: ML401_37955.
3) 8-Amino-7-oxononanoate => 7,8-Diaminononanoate. Reaction R03231.
4) 7,8-Diaminononanoate => Dethiobiotin. ATP + 7,8-Diaminononanoate + CO2 <=> ADP + Orthophosphate + Dethiobiotin (R03182, EC 6.3.3.3). Catalysed by dethiobiotin synthetase: bioD (ML401_37950).
5) Dethiobiotin => Biotin. Dethiobiotin + Sulfur donor + 2 S-Adenosyl-L-methionine + 2 e- + 2 H+ <=> Biotin + 2 L-Methionine + 2 5'-Deoxyadenosine (R01078, EC 2.8.1.6). Catalysed by biotin synthase: bioB (ML401_37965).

Further reactions
- Malonyl-[acp] methyl ester => 3-Ketoglutaryl-[acp] methyl ester. Malonyl-[acp] methyl ester + Malonyl-[acyl-carrier protein] <=> 3-Ketoglutaryl-[acp] methyl ester + CO2 + Acyl-carrier protein (R10115, EC 2.3.1.41). Catalysed by 3-oxoacyl-[acyl-carrier-protein] synthase I: fabB (ML401_34120).
- Enoylglutaryl-[acp] methyl ester => Glutaryl-[acp] methyl ester. Enoylglutaryl-[acp] methyl ester + NADPH + H+ <=> Glutaryl-[acp] methyl ester + NADP+ (R10118, EC 1.3.1.10). Catalysed by enoyl-[acyl-carrier protein] reductase I: fabI (ML401_08525), fabI (ML401_34115).
- Glutaryl-[acp] methyl ester => 3-Ketopimeloyl-[acp] methyl ester. Glutaryl-[acp] methyl ester + Malonyl-[acyl-carrier protein] <=> 3-Ketopimeloyl-[acp] methyl ester + CO2 + Acyl-carrier protein (R10119, EC 2.3.1.41). Catalysed by 3-oxoacyl-[acyl-carrier-protein] synthase I: fabB.
- Enoylpimeloyl-[acp] methyl ester => Pimeloyl-[acyl-carrier protein] methyl ester. Enoylpimeloyl-[acp] methyl ester + NADPH + H+ <=> Pimeloyl-[acyl-carrier protein] methyl ester + NADP+ (R10122, EC 1.3.1.10). Catalysed by enoyl-[acyl-carrier protein] reductase I: fabI.
- 8-Amino-7-(carboxyamino)nonanoate => Dethiobiotin. 8-Amino-7-(carboxyamino)nonanoate + ATP <=> Dethiobiotin + ADP + Orthophosphate (R12934, EC 6.3.3.3). Catalysed by dethiobiotin synthetase: bioD.

Modules complete in this genome
- Biotin biosynthesis, pimeloyl-ACP/CoA => biotin (M00123)
